Mada106 (Talon-Jost/SynCom): TCA cycle VII (acetate-producers)
Organism: an organism or community that the file does not name
28 reactions and 9 genes.

reaction | equation | compartment | EC | gene rule | PMID
(S)-Malate:oxygen oxidoreductase | O2 + L-Malate → H2O2 + Oxaloacetate | cytosol | 1.1.5.4, 1.1.3.3 | - | -
acetyl-CoA:oxaloacetate C-acetyltransferase (thioester-hydrolysing) | H2O + Acetyl-CoA + Oxaloacetate → H+ + CoA + Citrate | cytosol | 2.3.3.3, 2.3.3.16, 2.3.3.1, 4.1.3.7 | gnl_DSMZ_unitig_0_quiver_consensus_672542_673810 | -
citrate hydroxymutase | Citrate ⇌ Isocitrate | cytosol | 4.2.1.3, 4.2.1.4 | gnl_DSMZ_unitig_0_quiver_consensus_1393184_1395997 | -
Isocitrate:NADP+ oxidoreductase (decarboxylating) | NADP + Isocitrate → CO2 + 2-Oxoglutarate + NADPH | cytosol | 1.1.1.42 | gnl_DSMZ_unitig_0_quiver_consensus_2386316_2388526 | -
2-oxoglutarate synthase | H+ + CO2 + Succinyl-CoA + 2 Reducedferredoxin ⇌ 2-Oxoglutarate + CoA + 2 Oxidizedferredoxin | cytosol | 1.2.7.3, 1.2.7.9 | gnl_DSMZ_unitig_0_quiver_consensus_468288_466462 | -
Isocitrate:NADP+ oxidoreductase (decarboxylating) | NADP + Isocitrate ⇌ H+ + NADPH + Oxalosuccinate | cytosol | 1.1.1.42 | gnl_DSMZ_unitig_0_quiver_consensus_2386316_2388526 | -
oxalosuccinate carboxy-lyase (2-oxoglutarate-forming) | H+ + Oxalosuccinate → CO2 + 2-Oxoglutarate | cytosol | 1.1.1.42 | gnl_DSMZ_unitig_0_quiver_consensus_2386316_2388526 | -
Isocitrate:NADP+ oxidoreductase | NADP + D-threo-Isocitric acid ⇌ H+ + NADPH + Oxalosuccinate | cytosol | 1.1.1.42 | gnl_DSMZ_unitig_0_quiver_consensus_2386316_2388526 | -
Isocitrate:NADP+ oxidoreductase | NADP + D-erythro-Isocitric acid ⇌ H+ + NADPH + Oxalosuccinate | cytosol | 1.1.1.42 | gnl_DSMZ_unitig_0_quiver_consensus_2386316_2388526 | -
isocitrate hydro-lyase (cis-aconitate-forming) | Isocitrate ⇌ H2O + cis-Aconitate | cytosol | 4.2.1.3, 4.2.1.4 | gnl_DSMZ_unitig_0_quiver_consensus_1393184_1395997 | -
citrate hydro-lyase (cis-aconitate-forming) | Citrate ⇌ H2O + cis-Aconitate | cytosol | 4.2.1.3, 4.2.1.4 | gnl_DSMZ_unitig_0_quiver_consensus_1393184_1395997 | -
isocitrate hydro-lyase (cis-aconitate-forming) | D-threo-Isocitric acid ⇌ H2O + cis-Aconitate | cytosol | 4.2.1.3, 4.2.1.4 | gnl_DSMZ_unitig_0_quiver_consensus_1393184_1395997 | -
isocitrate hydro-lyase (cis-aconitate-forming) | D-erythro-Isocitric acid ⇌ H2O + cis-Aconitate | cytosol | 4.2.1.3, 4.2.1.4 | gnl_DSMZ_unitig_0_quiver_consensus_1393184_1395997 | -
citrate hydroxymutase | Citrate ⇌ D-threo-Isocitric acid | cytosol | 4.2.1.3, 4.2.1.4 | gnl_DSMZ_unitig_0_quiver_consensus_1393184_1395997 | -
Isocitrate:NADP+ oxidoreductase (decarboxylating) | NADP + D-threo-Isocitric acid → CO2 + 2-Oxoglutarate + NADPH | cytosol | 1.1.1.42 | gnl_DSMZ_unitig_0_quiver_consensus_2386316_2388526 | -
citrate hydroxymutase | Citrate ⇌ D-erythro-Isocitric acid | cytosol | 4.2.1.3, 4.2.1.4 | gnl_DSMZ_unitig_0_quiver_consensus_1393184_1395997 | -
Isocitrate:NADP+ oxidoreductase (decarboxylating) | NADP + D-erythro-Isocitric acid → CO2 + 2-Oxoglutarate + NADPH | cytosol | 1.1.1.42 | gnl_DSMZ_unitig_0_quiver_consensus_2386316_2388526 | -
(S)-malate hydro-lyase (fumarate-forming) | L-Malate ⇌ H2O + Fumarate | cytosol | 4.2.1.2 | gnl_DSMZ_unitig_0_quiver_consensus_3036938_3035538 | -
fumarate reductase | Fumarate + Menaquinol 8 → Succinate + Menaquinone 8 | cytosol | 1.3.5.1 | gnl_DSMZ_unitig_0_quiver_consensus_2559873_2559301 and (gnl_DSMZ_unitig_0_quiver_consensus_2561822_2559876 or gnl_DSMZ_unitig_0_quiver_consensus_2628142_2626586) | -
fumarate reductase complex (i.e. FRD, involved in anaerobic respiration, repressed in aerobic respiration) | Succinate + Ubiquinone-8 → Fumarate + Ubiquinol-8 | cytosol | 1.3.5.1 | gnl_DSMZ_unitig_0_quiver_consensus_2561822_2559876 or gnl_DSMZ_unitig_0_quiver_consensus_2628142_2626586 | -
fumarate reductase | Fumarate + 2-Demethylmenaquinol 8 → Succinate + 2-Demethylmenaquinone 8 | cytosol | 1.3.5.1 | gnl_DSMZ_unitig_0_quiver_consensus_2559873_2559301 and (gnl_DSMZ_unitig_0_quiver_consensus_2561822_2559876 or gnl_DSMZ_unitig_0_quiver_consensus_2628142_2626586) | -
Succinic dehydrogenase | Succinate + Ubiquinone-6 → Fumarate + Ubiquinol-6 | cytosol | 1.3.5.1 | gnl_DSMZ_unitig_0_quiver_consensus_2561822_2559876 or gnl_DSMZ_unitig_0_quiver_consensus_2628142_2626586 | -
succinate dehydrogenase (menaquinol 7:0 proton) | Fumarate [cytosol] + mql7 [extracellular space] ⇌ Succinate [cytosol] + Menaquinone 7 [extracellular space] | several | 1.3.5.1 | gnl_DSMZ_unitig_0_quiver_consensus_2559873_2559301 and (gnl_DSMZ_unitig_0_quiver_consensus_2561822_2559876 or gnl_DSMZ_unitig_0_quiver_consensus_2628142_2626586) | -
RXN-8807 | Acetyl-CoA + Succinate ⇌ Acetate + Succinyl-CoA | cytosol | 2.8.3.18 | gnl_DSMZ_unitig_0_quiver_consensus_1289313_1287808 | -
succinate dehydrogenase (methylmenaquinol 7: 0proton) | Fumarate [cytosol] + methymenaquinol 7 [extracellular space] → Succinate [cytosol] + methylmenaquinone 7 [extracellular space] | several | 1.3.5.1 | gnl_DSMZ_unitig_0_quiver_consensus_2559873_2559301 and (gnl_DSMZ_unitig_0_quiver_consensus_2561822_2559876 or gnl_DSMZ_unitig_0_quiver_consensus_2628142_2626586) | -
Malate dehydrogenase (menaquinone 8 as acceptor) | L-Malate + Menaquinone 8 → Oxaloacetate + Menaquinol 8 | cytosol | 1.1.5.4, 1.1.3.3 | - | -
FAD-dependent malate dehydrogenase | L-Malate + Ubiquinone-8 → Oxaloacetate + Ubiquinol-8 | cytosol | 1.1.5.4, 1.1.3.3 | - | -
MDH4 | L-Malate + Menaquinone6 → Oxaloacetate + Menaquinol6 | cytosol | 1.1.5.4, 1.1.3.3 | - | -